Organism: Bos taurus
Category: Metabolite Pathway / Metabolic
Propagated by homology from SMP0019123

## Summary
A triglyceride (TG, triacylglycerol, TAG, or triacylglyceride) is an ester derived from glycerol and three fatty acids. Triglycerides are the main constituents of body fat in humans and other animals, as well as vegetable fat. They are also present in the blood to enable the bidirectional transference of adipose fat and blood glucose from the liver, and are a major component of human skin oils. (Wikipedia) De novo biosynthesis of triglycerides is also known as the phosphatidic acid pathway, and it is mainly associated with the liver and adipose tissue. All membrane-localized enzymes are coloured dark green in the image. First, dihydroxyacetone phosphate (or glycerone phosphate) from glycolysis is used by the cytosolic enzyme glycerol-3-phosphate dehydrogenase [NAD(+)] to synthesize sn-glycerol 3-phosphate. Second, the mitochondrial outer membrane enzyme glycerol-3-phosphate acyltransferase esterifies an acyl-group to the sn-1 position of sn-glycerol 3-phosphate to form 1-acyl-sn-glycerol 3-phosphate (lysophosphatidic acid or LPA). The next three steps are localized to the endoplasmic reticulum membrane. The enzyme 1-acyl-sn-glycerol-3-phosphate acyltransferase converts LPA into phosphatidic acid (1,2-diacyl-sn-glycerol 3-phosphate) by esterifying an acyl-group to the sn-2 position of the glycerol backbone. Next, magnesium-dependent phosphatidate phosphatase catalyzes the conversion of phosphatidic acid into diacylglycerol. Last, the enzyme diacylglycerol O-acyltransferase synthesizes triacylglycerol from diacylglycerol and a fatty acyl-CoA.

## Proteins
Glycerol-3-phosphate dehydrogenase [NAD(+)], cytoplasmic (GPD1, Q5EA88)

## Metabolites
Coenzyme A; DG(20:0/20:1(11Z)/0:0); Dihydroxyacetone phosphate; Eicosanoyl-CoA; Glycerol 3-phosphate; Gondoyl-CoA; Hydrogen Ion; Linoleoyl-CoA; LysoPA(20:0/0:0); NAD; NADH; PA(20:0/20:1(11Z)); Phosphate; TG(20:0/20:1(11Z)/18:2(9Z,12Z)); Water

## Reactions among these elements
1. Dihydroxyacetone phosphate + NADH => Glycerol 3-phosphate + NAD; enzyme: Glycerol-3-phosphate dehydrogenase [NAD(+)], cytoplasmic (GPD1)
2. Eicosanoyl-CoA + Glycerol 3-phosphate => Coenzyme A + LysoPA(20:0/0:0); enzyme: Glycerol-3-phosphate acyltransferase (GNPAT)
3. LysoPA(20:0/0:0) + Gondoyl-CoA => Coenzyme A + PA(20:0/20:1(11Z)); enzyme: 1-Acyl-sn-glycerol-3-phosphate acyltransferase (AGPAT1)
4. PA(20:0/20:1(11Z)) + Water => DG(20:0/20:1(11Z)/0:0) + Phosphate; enzyme: Phosphatidate phosphatase
5. DG(20:0/20:1(11Z)/0:0) + Linoleoyl-CoA => TG(20:0/20:1(11Z)/18:2(9Z,12Z)) + Coenzyme A; enzyme: Diacylglycerol O-acyltransferase

## References
PMID 16305752, PMID 16276094, PMID 11860120, PMID 19393038, PMID 11827942, PMID 12077321

Pathway: De Novo Triacylglycerol Biosynthesis TG(20:0/20:1(11Z)/18:2(9Z,12Z)) (SMP0152780, PW154449)